Phosphoglycerolipid metabolism in Synechococcus elongatus PCC 7942 = FACHB-805
Subsystem of Model_iJB785 (dwelkie/iJB785-Matlab-2016-PNAS), a genome-scale metabolic model of Synechococcus elongatus PCC 7942 = FACHB-805. It holds 22 reactions and 8 genes.

1. Glycerol-3-phosphate dehydrogenase (NADP) (G3PD2), EC 1.1.1.94
   sn-Glycerol 3-phosphate + NADP+ <-> H+ + Glycerone phosphate + NADPH  (cytosol)
   Genes: Synpcc7942_2522

2. glycerol-3-phosphate: acyl-ACP acyltransferase (16:0) (G3PAT160), EC 2.3.1.15
   sn-Glycerol 3-phosphate + (9Z)-Hexadecanoyl-[acp] -> Acyl-carrier protein + 1-Hexadecanoyl-sn-glycerol-3-phosphate  (cytosol)
   Genes: Synpcc7942_2057 and Synpcc7942_1454

3. 1-Hexadecanoyl-sn-glycerol-3-phosphate O-acyltransferase (16:0) (ACP Substrate) (AGPAT160), EC 2.3.1.51
   (9Z)-Hexadecanoyl-[acp] + 1-Hexadecanoyl-sn-glycerol-3-phosphate -> Acyl-carrier protein + 1-hexadecanoyl-2-hexadecanoyl-sn-glycerol-3-phosphate  (cytosol)
   Genes: Synpcc7942_1457

4. Phosphatidate phosphatase (16:0/16:0) (PAPA160), EC 3.1.3.4
   H2O + 1-hexadecanoyl-2-hexadecanoyl-sn-glycerol-3-phosphate -> Orthophosphate + 1,2-Diacyl-sn-glycerol(16:0/16:0)  (cytosol)
   Genes: Synpcc7942_0775

5. Diacylglycerol kinase(16:0/16:0) (DAGK160), EC 2.7.1.107
   ATP + 1,2-Diacyl-sn-glycerol(16:0/16:0) -> ADP + H+ + 1-hexadecanoyl-2-hexadecanoyl-sn-glycerol-3-phosphate  (cytosol)
   Genes: Synpcc7942_0401

6. glycerol-3-phosphate: acyl-ACP acyltransferase (16:1(9Z)) (G3PAT161), EC 2.3.1.15
   sn-Glycerol 3-phosphate + Hexadecenoyl-[acyl-carrier protein] -> Acyl-carrier protein + 1-9-Hexadecenoyl-sn-glycerol-3-phosphate  (cytosol)
   Genes: Synpcc7942_2057 and Synpcc7942_1454

7. 1-9-Hexadecenoyl-sn-glycerol-3-phosphate O-acyltransferase (16:0) (ACP Substrate) (AGPATACP_HDE_PALM)
   (9Z)-Hexadecanoyl-[acp] + 1-9-Hexadecenoyl-sn-glycerol-3-phosphate -> Acyl-carrier protein + 1-9-Hexadecenoyl-2-Hexadecanoyl-sn-glycerol-3-phosphate  (cytosol)
   Genes: Synpcc7942_1457

8. Phosphatidate phosphatase(16:1(9Z)/16:0) (PAPA_HDE_PALM)
   H2O + 1-9-Hexadecenoyl-2-Hexadecanoyl-sn-glycerol-3-phosphate -> Orthophosphate + 1,2-Diacyl-sn-glycerol(16:1(9Z)/16:0)  (cytosol)
   Genes: Synpcc7942_0775

9. Diacylglycerol kinase(16:1(9Z)/16:0) (DAGK_HDE_PALM)
   ATP + 1,2-Diacyl-sn-glycerol(16:1(9Z)/16:0) -> ADP + H+ + 1-9-Hexadecenoyl-2-Hexadecanoyl-sn-glycerol-3-phosphate  (cytosol)
   Genes: Synpcc7942_0401

10. 1-9-Hexadecenoyl-sn-glycerol-3-phosphate O-acyltransferase (16:1(9Z)) (ACP Substrate) (AGPAT161), EC 2.3.1.51
   Hexadecenoyl-[acyl-carrier protein] + 1-9-Hexadecenoyl-sn-glycerol-3-phosphate -> Acyl-carrier protein + 1-9-Hexadecenoyl-2-9-Hexadecenoyl-sn-glycerol-3-phosphate  (cytosol)
   Genes: Synpcc7942_1457

11. Phosphatidate phosphatase(16:1(9Z)/16:1(9Z)) (PAPA161)
   H2O + 1-9-Hexadecenoyl-2-9-Hexadecenoyl-sn-glycerol-3-phosphate -> Orthophosphate + 1,2-Diacyl-sn-glycerol(16:1(9Z)/16:1(9Z))  (cytosol)
   Genes: Synpcc7942_0775

12. Diacylglycerol kinase(16:1(9Z)/16:1(9Z)) (DAGK161)
   ATP + 1,2-Diacyl-sn-glycerol(16:1(9Z)/16:1(9Z)) -> ADP + H+ + 1-9-Hexadecenoyl-2-9-Hexadecenoyl-sn-glycerol-3-phosphate  (cytosol)
   Genes: Synpcc7942_0401

13. glycerol-3-phosphate: acyl-ACP acyltransferase (18:1(9Z)) (G3PAT1819Z)
   Oleoyl-[acyl-carrier protein] + sn-Glycerol 3-phosphate -> Acyl-carrier protein + 1-9-Octadecenoyl-sn-glycerol-3-phosphate  (cytosol)
   Genes: Synpcc7942_2057 and Synpcc7942_1454

14. 1-9-Octadecenoyl-sn-glycerol-3-phosphate O-acyltransferase (16:1(9Z)) (ACP Substrate) (AGPATACP_OLE_HDE)
   Hexadecenoyl-[acyl-carrier protein] + 1-9-Octadecenoyl-sn-glycerol-3-phosphate -> Acyl-carrier protein + 1-9-Octadecenoyl-2-9-Hexadecenoyl-sn-glycerol-3-phosphate  (cytosol)
   Genes: Synpcc7942_1457

15. Phosphatidate phosphatase(18:1(9Z)/16:1(9Z)) (PAPA_OLE_HDE)
   H2O + 1-9-Octadecenoyl-2-9-Hexadecenoyl-sn-glycerol-3-phosphate -> Orthophosphate + 1,2-Diacyl-sn-glycerol(18:1(9Z)/16:1(9Z))  (cytosol)
   Genes: Synpcc7942_0775

16. Diacylglycerol kinase(18:1(9Z)/16:1(9Z)) (DAGK_OLE_HDE)
   ATP + 1,2-Diacyl-sn-glycerol(18:1(9Z)/16:1(9Z)) -> ADP + H+ + 1-9-Octadecenoyl-2-9-Hexadecenoyl-sn-glycerol-3-phosphate  (cytosol)
   Genes: Synpcc7942_0401

17. 1-9-Octadecenoyl-sn-glycerol-3-phosphate O-acyltransferase (16:0) (ACP Substrate) (AGPATACP_OLE_PALM)
   (9Z)-Hexadecanoyl-[acp] + 1-9-Octadecenoyl-sn-glycerol-3-phosphate -> Acyl-carrier protein + 1-9-Octadecenoyl-2-Hexadecanoyl-sn-glycerol-3-phosphate  (cytosol)
   Genes: Synpcc7942_1457

18. Phosphatidate phosphatase(18:1(9Z)/16:0) (PAPA_OLE_PALM)
   H2O + 1-9-Octadecenoyl-2-Hexadecanoyl-sn-glycerol-3-phosphate -> Orthophosphate + 1,2-Diacyl-sn-glycerol(18:1(9Z)/16:0)  (cytosol)
   Genes: Synpcc7942_0775

19. Diacylglycerol kinase(18:1(9Z)/16:0) (DAGK_OLE_PALM)
   ATP + 1,2-Diacyl-sn-glycerol(18:1(9Z)/16:0) -> ADP + H+ + 1-9-Octadecenoyl-2-Hexadecanoyl-sn-glycerol-3-phosphate  (cytosol)
   Genes: Synpcc7942_0401

20. CDP-diacylglycerol synthase (18:1(9Z)/16:0) (CDPDAGS_OLE_PALM)
   H+ + CTP + 1-9-Octadecenoyl-2-Hexadecanoyl-sn-glycerol-3-phosphate -> Diphosphate + CDP-1,2-diacyl-sn-glycerol(18:1(9Z)/16:0)  (cytosol)
   Genes: Synpcc7942_0394

21. Phosphatidylglycerol phosphate synthetase (18:1(9Z)/16:0) (PGPS_OLE_PALM)
   sn-Glycerol 3-phosphate + CDP-1,2-diacyl-sn-glycerol(18:1(9Z)/16:0) -> CMP + H+ + Phosphatidylglycerophosphate(18:1(9Z)/16:0)  (cytosol)
   Genes: Synpcc7942_1825

22. Phosphatidylglycerol phosphate phosphatase (18:1(9Z)/16:0) (PGPP_OLE_PALM)
   H2O + Phosphatidylglycerophosphate(18:1(9Z)/16:0) -> Orthophosphate + Phosphatidylglycerol(18:1(9Z)/16:0)  (cytosol)